One subsystem of AGORA2 Escherichia coli 99 0839, a genome-scale metabolic model of Escherichia coli 99 0839, version 2.01: 9 reactions and 19 genes.

- Acetyl-CoA + L-glutamate -> N-acetyl-L-glutamate(2-) + CoA + H+ in the cytosol. N-acetylglutamate synthase (EC 2.3.1.1), encoded by 1005432.3.3532_1.peg.
- N(2)-acetyl-L-ornithine + H2O <-> Acetate + Ornithine in the cytosol. Acetylornithine deacetylase, reversible (EC 3.5.1.14, 3.5.1.16), encoded by 1005432.3.1846.peg or 1005432.3.2254_10.peg or 1005432.3.3363.peg or 1005432.3.4053.peg.
- L-arginine + Glycine <-> guanidinoacetic acid + Ornithine in the cytosol. Glycine Amidinotransferase, Cytosolic (EC 2.1.4.1), encoded by BC42_RS18780 or BC42_RS02360 or BC42_RS09315 or BC42_RS00070.
- Carbamoyl phosphate + Ornithine <-> L-citrulline + H+ + phosphate in the cytosol. ornithine carbamoyltransferase (EC 2.1.3.3), encoded by 1005432.3.5060_21.peg.
- H+ + Ornithine -> CO2 + Putrescine in the cytosol. Ornithine Decarboxylase (EC 4.1.1.17), encoded by (BC42_RS01515 or WP_001292415.1 or BC42_RS19525 or WP_000839815.1) or (BC42_RS07625 or WP_001120698.1).
- S-Adenosylmethioninamine + Putrescine -> 5-Methylthioadenosine + H+ + Spermidine in the cytosol. Spermidine Synthase (EC 2.5.1.16), encoded by BC42_RS22395.
- 2-acetamido-5-oxopentanoate + NADP+ + phosphate <-> N-acetyl-L-gamma-glutamyl phosphate(3-) + H+ + NADPH in the cytosol. N-acetyl-g-glutamyl-phosphate reductase (EC 1.2.1.38), encoded by 1005432.3.4721.peg.
- L-Glutamate 5-semialdehyde -> 1-Pyrroline-5-carboxylate + H2O + H+ in the cytosol. L-Glutamate 5-Semialdehyde Dehydratase (Spontaneous), no gene assigned.
- L-glutamine + Pyruvate -> 2-oxoglutaramate + L-alanine in the cytosol. L-Glutamine:Pyruvate Aminotransferase (EC 2.6.1.15), encoded by WP_000069223.1.

Genes: 1005432.3.3532_1.peg, 1005432.3.1846.peg, 1005432.3.2254_10.peg, 1005432.3.3363.peg, 1005432.3.4053.peg, 1005432.3.4721.peg, BC42_RS18780, BC42_RS02360, BC42_RS09315, BC42_RS00070, 1005432.3.5060_21.peg, BC42_RS01515, WP_001292415.1, BC42_RS19525, WP_000839815.1, BC42_RS07625, WP_001120698.1, BC42_RS22395, WP_000069223.1

Subsystem: Urea cycle